AGORA2 Pseudomonas mendocina DLHK: Tetrahydrobiopterin metabolism
Organism: Pseudomonas mendocina DLHK
4 reactions and 5 genes.
Reactions are grouped by the subsystem they have in other AGORA2 strains.

reaction | equation | compartment | EC | gene rule | PMID
GTP Cyclohydrolase I | GTP + H2O → 7,8-dihydroneopterin 3-triphosphate(4-) + Formate + H+ | cytoplasm | 3.5.4.16 | A471_RS16600 or A471_RS10735 or A471_RS04000 | -
Tetrahydrobiopterin-4A-Carbinolamine Dehydratase | 4a-hydroxytetrahydrobiopterin → 6,7-dihydrobiopterin + H2O | cytoplasm | - | A471_RS05575 | -
6, 7-Dihydropteridine Reductase | 6,7-dihydrobiopterin + H+ + NADH → NAD+ + 5,6,7,8-tetrahydrobiopterin | cytoplasm | 1.5.1.34 | A471_RS00190 | -
NADPH:6, 7-Dihydropteridine Oxidoreductase Ec:1.5.1.34 | 6,7-dihydrobiopterin + H+ + NADPH → NADP+ + 5,6,7,8-tetrahydrobiopterin | cytoplasm | - | A471_RS00190 | -